R_gnavus (DriesClose/Validation-PaRMMoSaHN): ethanolamine utilization
Organism: an organism or community that the file does not name
21 reactions and 11 genes.

- ATP + Acetate <=> ADP + Acetylphosphate in the cytosol. ATP:acetate phosphotransferase (EC 2.7.2.1), encoded by BPNJPA_08635. KEGG R00315; MetaNetX MNXR95269.
- Phosphate + Acetyl-CoA <=> CoA + Acetylphosphate in the cytosol. acetyl-CoA:phosphate acetyltransferase (EC 2.3.1.8), encoded by BPNJPA_08640. KEGG R00230; MetaNetX MNXR103319.
- NAD + Ethanol <=> H+ + NADH + Acetaldehyde in the cytosol. Ethanol:NAD+ oxidoreductase (EC 1.1.1.1), encoded by BPNJPA_00800. KEGG R00754; MetaNetX MNXR95725.
- NAD + CoA + Acetaldehyde <=> H+ + NADH + Acetyl-CoA in the cytosol. acetaldehyde:NAD+ oxidoreductase (CoA-acetylating) (EC 1.2.1.10), encoded by BPNJPA_12530. KEGG R00228; MetaNetX MNXR95210.
- NAD + Glycerol <=> H+ + NADH + D-Glyceraldehyde in the cytosol. Glycerol:NAD+ oxidoreductase (EC 1.1.1.1), encoded by BPNJPA_00280 or BPNJPA_00800 or BPNJPA_09320 or BPNJPA_12300. KEGG R01036; MetaNetX MNXR95709.
- NAD + CoA + Butanal <=> H+ + NADH + Butyryl-CoA in the cytosol. butanal:NAD+ oxidoreductase (CoA-acylating) (EC 1.2.1.57), encoded by BPNJPA_00800 or BPNJPA_12530. KEGG R01172; MetaNetX MNXR96320.
- NAD + Retinol <=> H+ + NADH + Retinal in the cytosol. Retinol:NAD+ oxidoreductase (EC 1.1.1.1), encoded by BPNJPA_00800. KEGG R02124; MetaNetX MNXR103439.
- H+ + NADH + Propanal <=> NAD + Optal in the cytosol. Propane-1,3-diol:NAD+ 1-oxidoreductase (EC 1.1.1.1), encoded by BPNJPA_00800 or BPNJPA_01710 or BPNJPA_07535 or BPNJPA_09015 or BPNJPA_12475. KEGG R02377; MetaNetX MNXR95727.
- NAD + 2-phenylethanol <=> H+ + NADH + alpha-Tolualdehyde in the cytosol. Phenylethylalcohol:NAD+ oxidoreductase (EC 1.1.1.1), encoded by BPNJPA_00800. KEGG R02611; MetaNetX MNXR95722.
- NAD + Tyrosol <=> H+ + NADH + 4-Hydroxyphenylacetaldehyde in the cytosol. 4-Hydroxyphenylethanol:NAD+ oxidoreductase (EC 1.1.1.1), encoded by BPNJPA_00800. KEGG R04304; MetaNetX MNXR108795.
- NAD + 5beta-Cholestane-3alpha,7alpha,26-triol <=> H+ + NADH + 3alpha,7alpha-Dihydroxy-5beta-cholestan-26-al in the cytosol. rxn03282 (EC 1.1.1.1), encoded by BPNJPA_00800. KEGG R04805; MetaNetX MNXR109129.
- NAD + 3,4-Dihydroxyphenylethyleneglycol <=> H+ + NADH + 3,4-Dihydroxymandelaldehyde in the cytosol. 3,4-Dihydroxyphenylethyleneglycol:NAD+ oxidoreductase (EC 1.1.1.1), encoded by BPNJPA_00800. KEGG R04880; MetaNetX MNXR94833.
- NAD + Isoamyl alcohol <=> H+ + NADH + 3-Methylbutanal in the cytosol. 3-Methylbutanol:NAD(P) oxidoreductase (EC 1.1.1.1), encoded by BPNJPA_00800. MetaNetX MNXR95720.
- NAD + 1-Naphthalenemethanol <=> H+ + NADH + 1-Naphthaldehyde in the cytosol. 1-hydroxymethylnaphthalene:NAD+ oxidoreductase (EC 1.1.1.1), encoded by BPNJPA_00800. KEGG R06917; MetaNetX MNXR110642.
- NAD + (2-Naphthyl)methanol <=> H+ + NADH + 2-Naphthaldehyde in the cytosol. (2-naphthyl)methanol:NAD+ oxidoreductase (EC 1.1.1.1), encoded by BPNJPA_00800. KEGG R06927; MetaNetX MNXR110652.
- H+ + NADH + Chloral hydrate => H2O + NAD + Trichloroethanol in the cytosol. Trichloroethanol:NAD+ oxidoreductase (EC 1.1.1.1), encoded by BPNJPA_00800. KEGG R07105; MetaNetX MNXR110813.
- H+ + NADH + Aldophosphamide <=> NAD + Alcophosphamide in the cytosol. alcophosphamide:NAD+ oxidoreductase (EC 1.1.1.1), encoded by BPNJPA_00800. KEGG R08281; MetaNetX MNXR111836.
- NAD + 2-Phenyl-1,3-propanediol monocarbamate <=> H+ + NADH + 3-Carbamoyl-2-phenylpropionaldehyde in the cytosol. 2-phenyl-1,3-propanediol monocarbamate:NAD+ oxidoreductase (EC 1.1.1.1), encoded by BPNJPA_00800. KEGG R08306; MetaNetX MNXR111858.
- NAD + 4-Hydroxy-5-phenyltetrahydro-1,3-oxazin-2-one <=> H+ + NADH + 5-Phenyl-1,3-oxazinane-2,4-dione in the cytosol. 4-hydroxy-5-phenyltetrahydro-1,3-oxazin-2-one:NAD+ oxidoreductase (EC 1.1.1.1), encoded by BPNJPA_00800. KEGG R08310; MetaNetX MNXR111862.
- NAD + trans-3-Chloro-2-propene-1-ol <=> H+ + NADH + 3-Chloroallyl aldehyde in the cytosol. trans-3-Chloro-2-propene-1-ol:NAD+ oxidoreductase (EC 1.1.1.1), encoded by BPNJPA_00800. KEGG R05233; MetaNetX MNXR109409.
- NAD + cis-3-Chloro-2-propene-1-ol <=> H+ + NADH + cis-3-Chloroallyl aldehyde in the cytosol. cis-3-Chloro-2-propene-1-ol:NAD+ oxidoreductase (EC 1.1.1.1), encoded by BPNJPA_00800. KEGG R05234; MetaNetX MNXR109410.

Genes: BPNJPA_12530, BPNJPA_08640, BPNJPA_08635, BPNJPA_00800, BPNJPA_00280, BPNJPA_09320, BPNJPA_12300, BPNJPA_01710, BPNJPA_07535, BPNJPA_09015, BPNJPA_12475